ethanolamine utilization in an organism or community that the file does not name
Subsystem of GCA_003479805.1 (dienerlab/2026_strain_course), a genome-scale metabolic model of an organism or community that the file does not name. It holds 23 reactions and 3 genes.

1. ATP:acetate phosphotransferase, EC 2.7.2.1
   ATP + Acetate <-> ADP + Acetylphosphate  (cytosol)
   Genes: QUHV01000005_1_67

2. acetyl-CoA:phosphate acetyltransferase, EC 2.3.1.8
   Phosphate + Acetyl-CoA <-> CoA + Acetylphosphate  (cytosol)
   Genes: QUHV01000005_1_65

3. Ethanol:NAD+ oxidoreductase, EC 1.1.1.1
   NAD + Ethanol <-> H+ + NADH + Acetaldehyde  (cytosol)
   Genes: QUHV01000007_1_54

4. acetaldehyde:NAD+ oxidoreductase (CoA-acetylating), EC 1.2.1.10
   NAD + CoA + Acetaldehyde <-> H+ + NADH + Acetyl-CoA  (cytosol)
   Genes: QUHV01000007_1_54

5. Glycerol:NAD+ oxidoreductase, EC 1.1.1.1
   NAD + Glycerol <-> H+ + NADH + D-Glyceraldehyde  (cytosol)
   Genes: QUHV01000007_1_54

6. butanal:NAD+ oxidoreductase (CoA-acylating), EC 1.2.1.10
   NAD + CoA + Butanal <-> H+ + NADH + Butyryl-CoA  (cytosol)
   Genes: QUHV01000007_1_54

7. ATP:propanoate phosphotransferase, EC 2.7.2.15, 2.7.2.1
   ATP + Propionate <-> ADP + Propionyl phosphate  (cytosol)
   Genes: QUHV01000005_1_67

8. Retinol:NAD+ oxidoreductase, EC 1.1.1.1
   NAD + Retinol <-> H+ + NADH + Retinal  (cytosol)
   Genes: QUHV01000007_1_54

9. (R)-Mevalonate:NAD+ oxidoreductase, EC 1.1.1.1
   NADH + Mevaldate -> NAD + Mevalonic acid  (cytosol)
   Genes: QUHV01000007_1_54

10. Propane-1,3-diol:NAD+ 1-oxidoreductase, EC 1.1.1.1
   H+ + NADH + Propanal <-> NAD + Optal  (cytosol)
   Genes: QUHV01000007_1_54

11. Phenylethylalcohol:NAD+ oxidoreductase, EC 1.1.1.1
   NAD + 2-phenylethanol <-> H+ + NADH + alpha-Tolualdehyde  (cytosol)
   Genes: QUHV01000007_1_54

12. 4-Hydroxyphenylethanol:NAD+ oxidoreductase, EC 1.1.1.1
   NAD + Tyrosol <-> H+ + NADH + 4-Hydroxyphenylacetaldehyde  (cytosol)
   Genes: QUHV01000007_1_54

13. rxn03282, EC 1.1.1.1
   NAD + 5beta-Cholestane-3alpha,7alpha,26-triol <-> H+ + NADH + 3alpha,7alpha-Dihydroxy-5beta-cholestan-26-al  (cytosol)
   Genes: QUHV01000007_1_54

14. 3,4-Dihydroxyphenylethyleneglycol:NAD+ oxidoreductase, EC 1.1.1.1
   NAD + 3,4-Dihydroxyphenylethyleneglycol <-> H+ + NADH + 3,4-Dihydroxymandelaldehyde  (cytosol)
   Genes: QUHV01000007_1_54

15. 3-Methylbutanol:NAD(P) oxidoreductase, EC 1.1.1.1
   NAD + Isoamyl alcohol <-> H+ + NADH + 3-Methylbutanal  (cytosol)
   Genes: QUHV01000007_1_54

16. 1-hydroxymethylnaphthalene:NAD+ oxidoreductase, EC 1.1.1.1
   NAD + 1-Naphthalenemethanol <-> H+ + NADH + 1-Naphthaldehyde  (cytosol)
   Genes: QUHV01000007_1_54

17. (2-naphthyl)methanol:NAD+ oxidoreductase, EC 1.1.1.1
   NAD + (2-Naphthyl)methanol <-> H+ + NADH + 2-Naphthaldehyde  (cytosol)
   Genes: QUHV01000007_1_54

18. Trichloroethanol:NAD+ oxidoreductase, EC 1.1.1.1
   H+ + NADH + Chloral hydrate -> H2O + NAD + Trichloroethanol  (cytosol)
   Genes: QUHV01000007_1_54

19. alcophosphamide:NAD+ oxidoreductase, EC 1.1.1.1
   H+ + NADH + Aldophosphamide <-> NAD + Alcophosphamide  (cytosol)
   Genes: QUHV01000007_1_54

20. 2-phenyl-1,3-propanediol monocarbamate:NAD+ oxidoreductase, EC 1.1.1.1
   NAD + 2-Phenyl-1,3-propanediol monocarbamate <-> H+ + NADH + 3-Carbamoyl-2-phenylpropionaldehyde  (cytosol)
   Genes: QUHV01000007_1_54

21. 4-hydroxy-5-phenyltetrahydro-1,3-oxazin-2-one:NAD+ oxidoreductase, EC 1.1.1.1
   NAD + 4-Hydroxy-5-phenyltetrahydro-1,3-oxazin-2-one <-> H+ + NADH + 5-Phenyl-1,3-oxazinane-2,4-dione  (cytosol)
   Genes: QUHV01000007_1_54

22. trans-3-Chloro-2-propene-1-ol:NAD+ oxidoreductase, EC 1.1.1.1
   NAD + trans-3-Chloro-2-propene-1-ol <-> H+ + NADH + 3-Chloroallyl aldehyde  (cytosol)
   Genes: QUHV01000007_1_54

23. cis-3-Chloro-2-propene-1-ol:NAD+ oxidoreductase, EC 1.1.1.1
   NAD + cis-3-Chloro-2-propene-1-ol <-> H+ + NADH + cis-3-Chloroallyl aldehyde  (cytosol)
   Genes: QUHV01000007_1_54